Pathway: Degradation of aromatic compounds - Haloimpatiens lingqiaonensis
KEGG pathway hlq01220
Organism: Haloimpatiens lingqiaonensis (Prokaryotes > Bacteria > Clostridia > Haloimpatiens)
Projected from a reference pathway through KEGG orthologs, so not all of it need apply to this organism.
Only part of this genome's gene assignments is listed here.
Class: Pathway map

## Reactions
  Acetaldehyde => Acetyl-CoA. Acetaldehyde + CoA + NAD+ <=> Acetyl-CoA + NADH + H+ (R00228, EC 1.2.1.10). Catalysed by acetaldehyde dehydrogenase / alcohol dehydrogenase: adhE (ACHF1L_01615), adhE (ACHF1L_09360).
  1-Hydroxymethylnaphthalene => 1-Naphthaldehyde. 1-Hydroxymethylnaphthalene + NAD+ <=> 1-Naphthaldehyde + NADH + H+ (R06917, EC 1.1.1.1). Catalysed by acetaldehyde dehydrogenase / alcohol dehydrogenase: adhE.
  (2-Naphthyl)methanol => 2-Naphthaldehyde. (2-Naphthyl)methanol + NAD+ <=> 2-Naphthaldehyde + NADH + H+ (R06927, EC 1.1.1.1). Catalysed by acetaldehyde dehydrogenase / alcohol dehydrogenase: adhE.
